Oxidoreduction of electron transfer metabolites in an organism or community that the file does not name
Subsystem of JX_bin_27_pep (JianfengLiu1/Biohydrogen_GEMs_iMeta), a genome-scale metabolic model of an organism or community that the file does not name. It holds 4 reactions and 9 genes.
The model file names no subsystems; reactions are grouped by the subsystem or pathway that their identifiers have in BiGG, VMH, KEGG or MetaCyc, so a group may be only a fragment of its pathway.

- Carbon monoxide + Oxidized ferredoxin + H2O => CO2 + Reduced ferredoxin + 2 H+ in the cytosol. CO2FO, encoded by JX_bin_27_GM000085 or JX_bin_27_GM000341 or JX_bin_27_GM001658 or JX_bin_27_GM001659 or JX_bin_27_GM001662.
- Formate + NADP+ => CO2 + NADPH in the cytosol. FORMATE-DEHYDROGENASE-NADP+-RXN, encoded by JX_bin_27_GM001716.
- Oxidized ferredoxin + Hydrogen => Reduced ferredoxin + 2 H+ in the cytosol. FNRR3, encoded by JX_bin_27_GM000995.
- 4.5 H+ [cytosol] + NADH [cytosol] + Ubiquinone-8 [cytosol] => 3.5 H+ [extracellular space] + NAD+ [cytosol] + Ubiquinol-8 [cytosol]. NADH dehydrogenase (ubiquinone-8 & 3.5 protons) (EC 1.6.5.3), encoded by JX_bin_27_GM000995 and JX_bin_27_GM000997 and JX_bin_27_GM000998.